One subsystem of Path2Models BMID000000140688, a genome-scale metabolic model of Thermococcus barophilus (strain DSM 11836 / MP): 10 reactions and 18 genes.
The model assigns no subsystems; reactions are grouped by the KEGG pathway of their KEGG reaction, so a group may be only a fragment of its pathway. Arrows are two-way because the pipeline did not curate directions.

- ATP + 5-phosphoribosyl diphosphate <-> diphosphate(3-) + 1-(5-phospho-D-ribosyl)-ATP in the intracellular. 1-(5-phospho-D-ribosyl)-ATP:diphosphate phospho-alpha-D-ribosyl-transferase (EC 2.4.2.17), encoded by hisG [TERMP_00439] or TERMP_RS02205 [TERMP_00440] or MetaCyc_GH3I_453_MONOMER or MetaCyc_GH3I_454_MONOMER. KEGG R01071.
- H(+) + diphosphate(3-) + 1-(5-phosphoribosyl)-5'-AMP <-> 1-(5-phospho-D-ribosyl)-ATP + H2O in the intracellular. Phosphoribosyl-ATP pyrophosphohydrolase (EC 3.6.1.31), encoded by hisIE [TERMP_00433] or MetaCyc_GH3I_447_MONOMER. KEGG R04035.
- 3-(imidazol-4-yl)-2-oxopropyl phosphate(2-) + L-glutamate <-> L-histidinol phosphate(1-) + 2-oxoglutarate in the intracellular. 5-Amino-2-oxopentanoate:2-oxoglutarate aminotransferase (EC 2.6.1.9), encoded by hisC [TERMP_00432] or TERMP_RS02695 [TERMP_00543] or MetaCyc_GH3I_446_MONOMER. KEGG R03243.
- L-histidinol(1+) + phosphate <-> L-histidinol phosphate(1-) + H2O in the intracellular. L-Histidinol-phosphate phosphohydrolase (EC 3.1.3.15), encoded by MetaCyc_GH3I_451_MONOMER. KEGG R03013.
- 3-(imidazol-4-yl)-2-oxopropyl phosphate(2-) + H2O <-> D-erythro-1-(imidazol-4-yl)glycerol 3-phosphate(2-) in the intracellular. D-erythro-1-(Imidazol-4-yl)glycerol 3-phosphate hydro-lyase (EC 4.2.1.19), encoded by hisB [TERMP_00437] or MetaCyc_GH3I_451_MONOMER. KEGG R03457.
- H(+) + D-erythro-1-(imidazol-4-yl)glycerol 3-phosphate(2-) + 5-amino-1-(5-phospho-D-ribosyl)imidazole-4-carboxamide(2-) + L-glutamate <-> 5-[(5-phospho-1-deoxy-D-ribulos-1-ylimino)methylamino]-1-(5-phospho-D-ribosyl)imidazole-4-carboxamide + L-glutamine zwitterion in the intracellular. R04558 (EC 2.4.2.-, 4.1.3.-), encoded by hisF [TERMP_00434] or hisH [TERMP_00436] or MetaCyc_GH3I_448_MONOMER. KEGG R04558.
- 1-(5-phospho-D-ribosyl)-5-[(5-phospho-D-ribosylamino)methylideneamino]imidazole-4-carboxamide(4-) <-> 5-[(5-phospho-1-deoxy-D-ribulos-1-ylimino)methylamino]-1-(5-phospho-D-ribosyl)imidazole-4-carboxamide in the intracellular. N-(5'-Phospho-D-ribosylformimino)-5-amino-1- (5''-phospho-D-ribosyl)-4-imidazolecarboxamide ketol-isomerase (EC 5.3.1.16), encoded by hisA [TERMP_00435] or MetaCyc_GH3I_449_MONOMER. KEGG R04640.
- 1-(5-phospho-D-ribosyl)-5-[(5-phospho-D-ribosylamino)methylideneamino]imidazole-4-carboxamide(4-) <-> 1-(5-phosphoribosyl)-5'-AMP + H2O in the intracellular. 1-(5-phospho-D-ribosyl)-AMP 1,6-hydrolase (EC 3.5.4.19), encoded by hisIE [TERMP_00433] or MetaCyc_GH3I_447_MONOMER. KEGG R04037.
- H2O + L-histidinal + NAD(+) <-> 2 H(+) + NADH(2-) + L-histidine zwitterion in the intracellular. L-histidinal:NAD+ oxidoreductase (EC 1.1.1.23), encoded by hisD [TERMP_00438] or MetaCyc_GH3I_452_MONOMER. KEGG R01163.
- H(+) + NADH(2-) + L-histidinal <-> L-histidinol(1+) + NAD(+) in the intracellular. L-Histidinol:NAD+ oxidoreductase (EC 1.1.1.23), encoded by hisD [TERMP_00438] or MetaCyc_GH3I_452_MONOMER. KEGG R03012.

Subsystem: Histidine metabolism